Reactions with no subsystem in Aspergillus fumigatus (part 7 of 7)
Subsystem of Model Exported from COBRA Toolbox (Chao-NNU/Pan-genome-sacle-metabolic-model-of-Aspergillus), a genome-scale metabolic model of Aspergillus fumigatus. It holds 1201 reactions and 525 genes.

reaction | equation | compartment | EC | gene rule | PMID
UF02016_M: enoyl-CoA hydratase (4.2.1.17|4.2.1.74) | (2E,5Z)-decadienoyl-CoA + H2O + 2 H+ -> (R)-3-hydroxy-(5Z)-decenoyl-CoA | mitochondrion | 4.2.1.17, 4.2.1.74, 1.1.1.35, 2.3.1.16 | KAH1991138.1 or KAH1991255.1 or KAH1998089.1 or KAH1995846.1 | -
UF00166_M: 3-hydroxyacyl-CoA dehydrogenase (1.1.1.35|1.1.1.211) | (R)-3-hydroxy-(5Z)-decenoyl-CoA + NAD(1-) -> 3-oxo-(5Z)-decenoyl-CoA + 3 H+ + NADH(2-) | mitochondrion | 1.1.1.35, 1.1.1.211, 2.3.1.16 | KAH1991138.1 or KAH1991255.1 or KAH1998089.1 or KAH1995846.1 | -
UF00897_M: 3-ketoacyl-CoA thiolase (2.3.1.16) | 3-oxo-(5Z)-decenoyl-CoA + coenzyme A(4-) -> (3Z)-octenoyl-CoA + acetyl-CoA(4-) | mitochondrion | 2.3.1.16 | KAH1991138.1 or KAH1991255.1 or KAH1998089.1 or KAH1995846.1 | -
UF01587_M: palmitoyl-CoA hydrolase (3.1.2.2|3.1.2.22) | (3Z)-octenoyl-CoA + H2O -> (3Z)-octenoate + coenzyme A(4-) + H+ | mitochondrion | 3.1.2.2, 3.1.2.22 | KAH1996127.1 | -
UF00553_M: pyruvate:NAD+ 2-oxidoreductase (CoA-acetylating) (1.2.4.1|1.8.1.4|2.3.1.12) | coenzyme A(4-) + NAD(1-) + pyruvate -> acetyl-CoA(4-) + CO2 + NADH(2-) | mitochondrion | 1.2.4.1, 1.8.1.4, 2.3.1.12 | KAH1990234.1 or KAH1991540.1 | -
UF01817_M: CoA nucleotidohydrolase (3.6.1.-) | coenzyme A(4-) + H2O -> 2 H+ + D-pantetheine 4'-phosphate(2-) + adenosine 3',5'-bismonophosphate(4-) | mitochondrion | 3.6.1.- | - | -
UF02267_M: 3-hydroxypropionyl-CoA synthetase (6.2.1.-) | 3-hydroxypropionate + ATP(4-) + coenzyme A(4-) -> 3-hydroxypropanoyl-CoA(4-) + ADP(3-) + phosphate | mitochondrion | 6.2.1.- | - | -
UF01600_M: (3.1.2.4) | 3-hydroxypropanoyl-CoA(4-) + H2O -> 3-hydroxypropionate + coenzyme A(4-) + H+ | mitochondrion | 3.1.2.4 | KAH1994217.1 | -
UF02342_M: long-chain-fatty-acid---CoA ligase (6.2.1.3) | ATP(4-) + coenzyme A(4-) + H+ + stearate -> AMP(2-) + diphosphate(3-) + stearoyl-CoA(4-) | mitochondrion | 6.2.1.3 | KAH1988354.1 or KAH1997162.1 | -
UF01424_M: ATP:AMP phosphotransferase (2.7.4.3) | AMP(2-) + ATP(4-) -> 2 ADP(3-) | mitochondrion | 2.7.4.3 | KAH1990925.1 or KAH1993112.1 | -
UF01450_M: ATP:UDP phosphotransferase (2.7.4.6) | ATP(4-) + UDP(3-) <-> ADP(3-) + UTP(4-) | mitochondrion | 2.7.4.6 | KAH1997567.1 | -
UF02353_M: Succinate:CoA ligase (ADP-forming) (6.2.1.5) | ADP(3-) + phosphate + succinyl-CoA -> ATP(4-) + coenzyme A(4-) + succinate(2-) | mitochondrion | 6.2.1.5 | KAH1995995.1 | -
UF02318_M: long-chain-fatty-acid:CoA ligase (AMP-forming) (6.2.1.3) | (9Z)-myristoleate + ATP(4-) + coenzyme A(4-) -> (9Z)-tetradecenoyl-CoA + AMP(2-) + diphosphate(3-) | mitochondrion | 6.2.1.3 | KAH1988354.1 or KAH1997162.1 | -
UF01409_m: Uridine triphosphate:AMP phosphotransferase  (2.7.4.10) | AMP(2-) + UTP(4-) -> ADP(3-) + UDP(3-) | mitochondrion | - | KAH1993112.1 | -
UF02393_M: (7.2.2.19|7.1.2.2|7.1.2.1) | ADP(3-) + 3 H+ + phosphate -> ATP(4-) + H2O + 2 H+ | mitochondrion | 7.2.2.19, 7.1.2.2, 7.1.2.1, 3.6.3.14 | KAH1997668.1 | -
UF02332_M: long-chain-fatty-acid:CoA ligase (AMP-forming) (6.2.1.3) | (10E)-heptadecenoate + ATP(4-) + coenzyme A(4-) -> (10E)-heptadecenoyl-CoA + AMP(2-) + diphosphate(3-) | mitochondrion | 6.2.1.3 | KAH1988354.1 or KAH1997162.1 | -
UF00707_M: long-chain acyl-CoA dehydrogenase (1.3.8.8|1.3.8.7|1.3.8.9) | (10E)-heptadecenoyl-CoA + FAD(3-) + H+ -> (2E,10E)-heptadecadienoyl-CoA + FADH2(2-) | mitochondrion | 1.3.8.8, 1.3.8.7, 1.3.8.9 | KAH1996898.1 | -
UF02050_M: enoyl-CoA hydratase (4.2.1.17|4.2.1.74) | (2E,10E)-heptadecadienoyl-CoA + H2O -> (R)-3-hydroxy-(10E)-heptadecenoyl-CoA | mitochondrion | 4.2.1.17, 4.2.1.74, 1.1.1.35, 2.3.1.16 | KAH1991138.1 or KAH1991255.1 or KAH1998089.1 or KAH1995846.1 | -
UF00196_M: 3-hydroxyacyl-CoA dehydrogenase (1.1.1.35|1.1.1.211) | (R)-3-hydroxy-(10E)-heptadecenoyl-CoA + NAD(1-) -> 3-oxo-(10E)-heptadecenoyl-CoA + H+ + NADH(2-) | mitochondrion | 1.1.1.35, 1.1.1.211, 2.3.1.16 | KAH1991138.1 or KAH1991255.1 or KAH1998089.1 or KAH1995846.1 | -
UF00928_M: 3-ketoacyl-CoA thiolase (2.3.1.16) | 3-oxo-(10E)-heptadecenoyl-CoA + coenzyme A(4-) -> (8E)-pentadecenoyl-CoA + acetyl-CoA(4-) | mitochondrion | 2.3.1.16 | KAH1991138.1 or KAH1991255.1 or KAH1998089.1 or KAH1995846.1 | -
UF00708_M: long-chain acyl-CoA dehydrogenase (1.3.8.8|1.3.8.7|1.3.8.9) | (8E)-pentadecenoyl-CoA + FAD(3-) -> (2E,8E)-pentadecadienoyl-CoA + FADH2(2-) + H+ | mitochondrion | 1.3.8.8, 1.3.8.7, 1.3.8.9 | KAH1996898.1 | -
UF02051_M: enoyl-CoA hydratase (4.2.1.17|4.2.1.74) | (2E,8E)-pentadecadienoyl-CoA + H2O -> (R)-3-hydroxy-(8E)-pentadecenoyl-CoA | mitochondrion | 4.2.1.17, 4.2.1.74, 1.1.1.35, 2.3.1.16 | KAH1991138.1 or KAH1991255.1 or KAH1998089.1 or KAH1995846.1 | -
UF00197_M: 3-hydroxyacyl-CoA dehydrogenase (1.1.1.35|1.1.1.211) | (R)-3-hydroxy-(8E)-pentadecenoyl-CoA + NAD(1-) -> 3-oxo-(8E)-pentadecenoyl-CoA + H+ + NADH(2-) | mitochondrion | 1.1.1.35, 1.1.1.211, 2.3.1.16 | KAH1991138.1 or KAH1991255.1 or KAH1998089.1 or KAH1995846.1 | -
UF00929_M: 3-ketoacyl-CoA thiolase (2.3.1.16) | 3-oxo-(8E)-pentadecenoyl-CoA + coenzyme A(4-) -> (6E)-tridecenoyl-CoA + acetyl-CoA(4-) | mitochondrion | 2.3.1.16 | KAH1991138.1 or KAH1991255.1 or KAH1998089.1 or KAH1995846.1 | -
UF00709_M: long-chain acyl-CoA dehydrogenase (1.3.8.8|1.3.8.7|1.3.8.9) | (6E)-tridecenoyl-CoA + FAD(3-) -> (2E,6E)-tridecadienoyl-CoA + FADH2(2-) + H+ | mitochondrion | 1.3.8.8, 1.3.8.7, 1.3.8.9 | KAH1996898.1 | -
UF02061_M: enoyl-CoA hydratase (4.2.1.17|4.2.1.74) | (2E,6E)-tridecadienoyl-CoA + H2O -> (R)-3-hydroxy-(6E)-tridecenoyl-CoA | mitochondrion | 4.2.1.17, 4.2.1.74, 1.1.1.35, 2.3.1.16 | KAH1991138.1 or KAH1991255.1 or KAH1998089.1 or KAH1995846.1 | -
UF00215_M: 3-hydroxyacyl-CoA dehydrogenase (1.1.1.35|1.1.1.211) | (R)-3-hydroxy-(6E)-tridecenoyl-CoA + NAD(1-) -> 3-oxo-(6E)-tridecenoyl-CoA + H+ + NADH(2-) | mitochondrion | 1.1.1.35, 1.1.1.211, 2.3.1.16 | KAH1991138.1 or KAH1991255.1 or KAH1998089.1 or KAH1995846.1 | -
UF00939_M: 3-ketoacyl-CoA thiolase (2.3.1.16) | 3-oxo-(6E)-tridecenoyl-CoA + coenzyme A(4-) -> (4E)-undecenoyl-CoA + acetyl-CoA(4-) | mitochondrion | 2.3.1.16 | KAH1991138.1 or KAH1991255.1 or KAH1998089.1 or KAH1995846.1 | -
UF00710_M: medium-chain acyl-CoA dehydrogenase (1.3.8.8|1.3.8.7|1.3.8.9) | (4E)-undecenoyl-CoA + FAD(3-) + H+ -> (2E,4E)-undecadienoyl-CoA + FADH2(2-) | mitochondrion | 1.3.8.8, 1.3.8.7, 1.3.8.9 | KAH1996898.1 | -
UF02049_M: enoyl-CoA hydratase (4.2.1.17|4.2.1.74) | (2E,4E)-undecadienoyl-CoA + H2O + 2 H+ -> (R)-3-hydroxy-(4E)-undecenoyl-CoA | mitochondrion | 4.2.1.17, 4.2.1.74, 1.1.1.35, 2.3.1.16 | KAH1991138.1 or KAH1991255.1 or KAH1998089.1 or KAH1995846.1 | -
UF00214_M: 3-hydroxyacyl-CoA dehydrogenase (1.1.1.35|1.1.1.211) | (R)-3-hydroxy-(4E)-undecenoyl-CoA + NAD(1-) -> 3-oxo-(4E)-undecenoyl-CoA + H+ + NADH(2-) | mitochondrion | 1.1.1.35, 1.1.1.211, 2.3.1.16 | KAH1991138.1 or KAH1991255.1 or KAH1998089.1 or KAH1995846.1 | -
UF01821_M: diphosphate phosphohydrolase (3.6.1.1) | H2O + diphosphate(3-) -> H+ + 2 phosphate | mitochondrion | 3.6.1.1 | KAH1988591.1 | -
UF02341_M: long-chain-fatty-acid---CoA ligase (6.2.1.3) | ATP(4-) + coenzyme A(4-) + heptadecanoate -> AMP(2-) + heptadecanoyl-CoA + diphosphate(3-) | mitochondrion | 6.2.1.3 | KAH1988354.1 or KAH1997162.1 | -
UF00711_M: long-chain acyl-CoA dehydrogenase (1.3.8.8|1.3.8.7|1.3.8.9) | FAD(3-) + H+ + heptadecanoyl-CoA -> (2E)-heptadecenoyl-CoA + FADH2(2-) | mitochondrion | 1.3.8.8, 1.3.8.7, 1.3.8.9 | KAH1996898.1 | -
UF02070_M: enoyl-CoA hydratase (4.2.1.17|4.2.1.74) | (2E)-heptadecenoyl-CoA + H2O -> (R)-3-hydroxy-heptadecanoyl-CoA | mitochondrion | 4.2.1.17, 4.2.1.74, 1.1.1.35, 2.3.1.16 | KAH1991138.1 or KAH1991255.1 or KAH1998089.1 or KAH1995846.1 | -
UF00221_M: 3-hydroxyacyl-CoA dehydrogenase (1.1.1.35|1.1.1.211) | (R)-3-hydroxy-heptadecanoyl-CoA + NAD(1-) -> 3-oxo-heptadecanoyl-CoA + H+ + NADH(2-) | mitochondrion | 1.1.1.35, 1.1.1.211, 2.3.1.16 | KAH1991138.1 or KAH1991255.1 or KAH1998089.1 or KAH1995846.1 | -
UF00949_M: 3-ketoacyl-CoA thiolase (2.3.1.16) | 3-oxo-heptadecanoyl-CoA + coenzyme A(4-) -> acetyl-CoA(4-) + pentadecanoyl-CoA | mitochondrion | 2.3.1.16 | KAH1991138.1 or KAH1991255.1 or KAH1998089.1 or KAH1995846.1 | -
UF00712_M: long-chain acyl-CoA dehydrogenase (1.3.8.8|1.3.8.7|1.3.8.9) | FAD(3-) + H+ + pentadecanoyl-CoA -> (2E)-pentadecenoyl-CoA + FADH2(2-) | mitochondrion | 1.3.8.8, 1.3.8.7, 1.3.8.9 | KAH1996898.1 | -
UF02069_M: enoyl-CoA hydratase (4.2.1.17|4.2.1.74) | (2E)-pentadecenoyl-CoA + H2O -> (R)-3-hydroxy-pentadecanoyl-CoA | mitochondrion | 4.2.1.17, 4.2.1.74, 1.1.1.35, 2.3.1.16 | KAH1991138.1 or KAH1991255.1 or KAH1998089.1 or KAH1995846.1 | -
UF00220_M: 3-hydroxyacyl-CoA dehydrogenase (1.1.1.35|1.1.1.211) | (R)-3-hydroxy-pentadecanoyl-CoA + NAD(1-) -> 3-oxo-pentadecanoyl-CoA + H+ + NADH(2-) | mitochondrion | 1.1.1.35, 1.1.1.211, 2.3.1.16 | KAH1991138.1 or KAH1991255.1 or KAH1998089.1 or KAH1995846.1 | -
UF00948_M: 3-ketoacyl-CoA thiolase (2.3.1.16) | 3-oxo-pentadecanoyl-CoA + coenzyme A(4-) -> acetyl-CoA(4-) + tridecanoyl-CoA | mitochondrion | 2.3.1.16 | KAH1991138.1 or KAH1991255.1 or KAH1998089.1 or KAH1995846.1 | -
UF00713_M: long-chain acyl-CoA dehydrogenase (1.3.8.8|1.3.8.7|1.3.8.9) | FAD(3-) + tridecanoyl-CoA -> (2E)-tridecenoyl-CoA + FADH2(2-) + H+ | mitochondrion | 1.3.8.8, 1.3.8.7, 1.3.8.9 | KAH1996898.1 | -
UF02068_M: enoyl-CoA hydratase (4.2.1.17|4.2.1.74) | (2E)-tridecenoyl-CoA + H2O -> (R)-3-hydroxy-tridecanoyl-CoA | mitochondrion | 4.2.1.17, 4.2.1.74, 1.1.1.35, 2.3.1.16 | KAH1991138.1 or KAH1991255.1 or KAH1998089.1 or KAH1995846.1 | -
UF00219_M: 3-hydroxyacyl-CoA dehydrogenase (1.1.1.35|1.1.1.211) | (R)-3-hydroxy-tridecanoyl-CoA + NAD(1-) -> 3-oxo-tridecanoyl-CoA + H+ + NADH(2-) | mitochondrion | 1.1.1.35, 1.1.1.211, 2.3.1.16 | KAH1991138.1 or KAH1991255.1 or KAH1998089.1 or KAH1995846.1 | -
UF00947_M: 3-ketoacyl-CoA thiolase (2.3.1.16) | 3-oxo-tridecanoyl-CoA + coenzyme A(4-) -> acetyl-CoA(4-) + undecanoyl-CoA | mitochondrion | 2.3.1.16 | KAH1991138.1 or KAH1991255.1 or KAH1998089.1 or KAH1995846.1 | -
UF00714_M: medium-chain acyl-CoA dehydrogenase (1.3.8.8|1.3.8.7|1.3.8.9) | FAD(3-) + undecanoyl-CoA -> (2E)-undecenoyl-CoA + FADH2(2-) + H+ | mitochondrion | 1.3.8.8, 1.3.8.7, 1.3.8.9 | KAH1996898.1 | -
UF02066_M: enoyl-CoA hydratase (4.2.1.17|4.2.1.74) | (2E)-undecenoyl-CoA + H2O -> (R)-3-hydroxy-undecanoyl-CoA | mitochondrion | 4.2.1.17, 4.2.1.74, 1.1.1.35, 2.3.1.16 | KAH1991138.1 or KAH1991255.1 or KAH1998089.1 or KAH1995846.1 | -
UF00218_M: 3-hydroxyacyl-CoA dehydrogenase (1.1.1.35|1.1.1.211) | (R)-3-hydroxy-undecanoyl-CoA + NAD(1-) -> 3-oxo-undecanoyl-CoA + H+ + NADH(2-) | mitochondrion | 1.1.1.35, 1.1.1.211, 2.3.1.16 | KAH1991138.1 or KAH1991255.1 or KAH1998089.1 or KAH1995846.1 | -
UF00946_M: 3-ketoacyl-CoA thiolase (2.3.1.16) | 3-oxo-undecanoyl-CoA + coenzyme A(4-) -> acetyl-CoA(4-) + nonanoyl-CoA | mitochondrion | 2.3.1.16 | KAH1991138.1 or KAH1991255.1 or KAH1998089.1 or KAH1995846.1 | -
UF00715_M: medium-chain acyl-CoA dehydrogenase (1.3.8.8|1.3.8.7|1.3.8.9) | FAD(3-) + H+ + nonanoyl-CoA -> (2E)-nonenoyl-CoA + FADH2(2-) | mitochondrion | 1.3.8.8, 1.3.8.7, 1.3.8.9 | KAH1996898.1 | -
UF00485_M: (S)-Methylmalonate semialdehyde:NAD+ oxidoreductase (CoA-propanoylating) (1.2.1.27) | coenzyme A(4-) + (S)-methylmalonate semialdehyde + NAD(1-) -> CO2 + NADH(2-) + propionyl-CoA(4-) | mitochondrion | 1.2.1.27 | KAH1988622.1 | -
UF00664_M: Complex II (1.3.5.1) | ubiquinone-6 + succinate(2-) -> fumarate(2-) + ubiquinol-6 | mitochondrion | 1.3.5.1, 1.3.5.4 | KAH1995014.1 | -
UF02089_M: (S)-malate hydro-lyase (fumarate-forming) (4.2.1.2) | fumarate(2-) + H2O -> (S)-malate | mitochondrion | 4.2.1.2 | KAH1994559.1 | -
UF01422_m: (2.7.4.3) | UMP(2-) + UTP(4-) -> 2 UDP(3-) | mitochondrion | - | KAH1990925.1 or KAH1993112.1 | -
UF00435_m: acyl-CoA desaturase (1.14.19.1) | 2 ferrocytochrome b5 + 2 H+ + dioxygen + stearoyl-CoA(4-) -> (9Z)-oleoyl-CoA + 2 ferricytochrome b5 + 2 H2O | mitochondrion | - | KAH1997966.1 | -
UF00434_m: acyl-CoA desaturase (1.14.19.1) | (9Z)-oleoyl-CoA + 2 ferrocytochrome b5 + 2 H+ + dioxygen -> (9Z,12Z)-linoleoyl-CoA + 2 ferricytochrome b5 + 2 H2O | mitochondrion | - | KAH1997966.1 | -
UF00436_m: acyl-CoA desaturase (1.14.19.1) | (9Z,12Z)-linoleoyl-CoA + 2 ferrocytochrome b5 + 2 H+ + dioxygen -> (9Z,12Z,15Z)-alpha-linolenoyl-CoA + 2 ferricytochrome b5 + 2 H2O | mitochondrion | - | KAH1997966.1 | -
UF01947_m: isocitrate glyoxylate-lyase (succinate-forming) (4.1.3.1) | isocitric acid -> glyoxylate + succinate(2-) | mitochondrion | - | KAH1994516.1 | -
UF01593_M: acyl-CoA hydrolase (3.1.2.2|3.1.2.20) | butyryl-CoA(4-) + H2O -> butyrate + coenzyme A(4-) + H+ | mitochondrion | 3.1.2.2, 3.1.2.20 | KAH1997846.1 | -
UF00772_M: 5.6.7.8-tetrahydrofolate:NADP+ oxidoreductase (1.5.1.3) | folate(2-) + 2 H+ + 2 NADPH(4-) -> 2 NADP(3-) + (6S)-5,6,7,8-tetrahydrofolate | mitochondrion | 1.5.1.3 | KAH1995122.1 | -
UF00812_M: glutathione:NADP+ oxidoreductase (1.8.1.7) | oxidized glutathione + H+ + NADPH(4-) -> 2 reduced glutathione + NADP(3-) | mitochondrion | 1.8.1.7 | KAH1991768.1 | -
UF00992_M: succinyl-CoA:glycine C-succinyltransferase (decarboxylating) (2.3.1.37) | glycine zwitterion + succinyl-CoA -> 5-amino-4-oxopentanoate + CO2 + coenzyme A(4-) | mitochondrion | 2.3.1.37 | KAH1996921.1 | -
UF00868_M: pyruvate:pyruvate acetaldehydetransferase (decarboxylating) (2.2.1.6) | 2 H+ + 2 pyruvate -> (S)-2-acetolactate + CO2 | mitochondrion | 2.2.1.6 | KAH1994009.1 | -
UF00982_R: sterol O-acyltransferase (2.3.1.26) | acyl-CoA + ergosterol + 2 H+ -> coenzyme A(4-) + ergosteryl ester | endoplasmic reticulum | 2.3.1.26 | KAH1992013.1 | -
UF00983_R: sterol O-acyltransferase (2.3.1.26) | acyl-CoA + fecosterol + 2 H+ -> coenzyme A(4-) + fecosterol ester | endoplasmic reticulum | 2.3.1.26 | KAH1992013.1 | -
UF01026_R: acyl-[acyl-carrier-protein]:malonyl-[acyl-carrier-protein] C-acyltransferase (decarboxylating) (2.3.1.41) | H+ + malonyl-CoA(5-) + stearoyl-CoA(4-) -> 3-oxo-icosanoyl-CoA(4-) + CO2 + coenzyme A(4-) | endoplasmic reticulum | 2.3.1.41, 2.3.1.85, 2.3.1.86, 2.3.1.179, 2.3.1.- | KAH1991575.1 | -
UF00226_R: 3-hydroxyacyl-CoA dehydrogenase (1.1.1.35|1.1.1.211) | 3-oxo-icosanoyl-CoA(4-) + H+ + NADPH(4-) -> (R)-3-hydroxy-icosanoyl-CoA(4-) + NADP(3-) | endoplasmic reticulum | 1.1.1.35, 1.1.1.211, 2.3.1.16 | KAH1991138.1 or KAH1991255.1 or KAH1998089.1 or KAH1995846.1 | -
UF02073_R: enoyl-CoA hydratase (4.2.1.17|4.2.1.74) | (R)-3-hydroxy-icosanoyl-CoA(4-) -> (2E)-icosenoyl-CoA + H2O | endoplasmic reticulum | 4.2.1.17, 4.2.1.74, 1.1.1.35, 2.3.1.16 | KAH1991138.1 or KAH1991255.1 or KAH1998089.1 or KAH1995846.1 | -
UF00609_R: (1.3.1.93) | (2E)-icosenoyl-CoA + H+ + NADPH(4-) -> icosanoyl-CoA(4-) + NADP(3-) | endoplasmic reticulum | 1.3.1.93 | KAH1995861.1 | -
UF00966_R: very-long-chain acyl-CoA:malonyl-CoA C-acyltransferase (decarboxylating) (2.3.1.199) | icosanoyl-CoA(4-) + H+ + malonyl-CoA(5-) -> 3-oxo-docosanoyl-CoA(4-) + CO2 + coenzyme A(4-) | endoplasmic reticulum | 2.3.1.199 | KAH1997633.1 | -
UF00223_R: 3-hydroxyacyl-CoA dehydrogenase (1.1.1.35|1.1.1.211) | 3-oxo-docosanoyl-CoA(4-) + H+ + NADPH(4-) -> (3S)-3-hydroxy-docosanoyl-CoA(4-) + NADP(3-) | endoplasmic reticulum | 1.1.1.35, 1.1.1.211, 2.3.1.16 | KAH1991138.1 or KAH1991255.1 or KAH1998089.1 or KAH1995846.1 | -
UF02109_R: enoyl-CoA hydratase (4.2.1.17|4.2.1.74) | (3S)-3-hydroxy-docosanoyl-CoA(4-) -> (2E)-docosenoyl-CoA + H2O | endoplasmic reticulum | 4.2.1.17, 4.2.1.74 | KAH1992181.1 | -
UF00610_R: (1.3.1.93) | (2E)-docosenoyl-CoA + H+ + NADPH(4-) -> behenoyl-CoA(4-) + NADP(3-) | endoplasmic reticulum | 1.3.1.93 | KAH1995861.1 | -
UF00968_R: very-long-chain acyl-CoA:malonyl-CoA C-acyltransferase (decarboxylating) (2.3.1.199) | behenoyl-CoA(4-) + H+ + malonyl-CoA(5-) -> 3-oxo-tetracosanoyl-CoA + CO2 + coenzyme A(4-) | endoplasmic reticulum | 2.3.1.199 | KAH1997633.1 | -
UF00224_R: 3-hydroxyacyl-CoA dehydrogenase (1.1.1.35|1.1.1.211) | 3-oxo-tetracosanoyl-CoA + H+ + NADPH(4-) -> (R)-3-hydroxy-tetracosanoyl-CoA + NADP(3-) | endoplasmic reticulum | 1.1.1.35, 1.1.1.211, 2.3.1.16 | KAH1991138.1 or KAH1991255.1 or KAH1998089.1 or KAH1995846.1 | -
UF02110_R: enoyl-CoA hydratase (4.2.1.17|4.2.1.74) | (R)-3-hydroxy-tetracosanoyl-CoA -> (2E)-tetracosenoyl-CoA + H2O | endoplasmic reticulum | 4.2.1.17, 4.2.1.74 | KAH1992181.1 | -
UF00612_R: (1.3.1.93) | (2E)-tetracosenoyl-CoA + H+ + NADPH(4-) -> NADP(3-) + tetracosanoyl-CoA | endoplasmic reticulum | 1.3.1.93 | KAH1995861.1 | -
UF00065_R: sterol-4alpha-carboxylate 3-dehydrogenase (1.1.1.170) | 4beta-methylzymosterol-4alpha-carboxylate + NADP(3-) -> 3-dehydro-4alpha-methylzymosterol + CO2 + NADPH(4-) | endoplasmic reticulum | 1.1.1.170 | KAH1993486.1 | -
UF00104_R: 4alpha-methylzymosterol:NADP+ 3-oxidoreductase (1.1.1.270) | 3-dehydro-4alpha-methylzymosterol + H+ + NADPH(4-) -> 4alpha-methylzymosterol + NADP(3-) | endoplasmic reticulum | 1.1.1.270 | KAH1995799.1 | -
UF00066_R: sterol-4alpha-carboxylate 3-dehydrogenase (decarboxylating) (1.1.1.170) | NADP(3-) + 4alpha-carboxy-5alpha-cholesta-8,24-dien-3beta-ol -> CO2 + H+ + NADPH(4-) + zymosterone | endoplasmic reticulum | 1.1.1.170 | KAH1993486.1 | -
UF00064_R: C3-sterol dehydrogenase (1.1.1.170) | 4alpha-formyl-4beta-methyl-5alpha-cholesta-8,24-dien-3beta-ol + NADPH(4-) + dioxygen -> 4beta-methylzymosterol-4alpha-carboxylate + H2O + NADP(3-) | endoplasmic reticulum | 1.1.1.170 | KAH1993486.1 | -
UF00105_R: (1.1.1.270) | H+ + NADPH(4-) + zymosterone <-> NADP(3-) + zymosterol | endoplasmic reticulum | 1.1.1.270 | KAH1995799.1 | -
UF00986_R: sterol O-acyltransferase (2.3.1.26) | acyl-CoA + 2 H+ + zymosterol -> coenzyme A(4-) + zymosterol ester | endoplasmic reticulum | 2.3.1.26 | KAH1992013.1 | -
UF02419_R: artificial | 2.59985 zymosterol -> zymosterol | endoplasmic reticulum | - | - | -
UF02415_R: artificial | 0.96 ergosterol 1 g + 0.04 zymosterol -> sterol | endoplasmic reticulum | - | - | -
UF02416_R: artificial | 0.96 cholesterol 1g + 0.04 zymosterol -> sterol | endoplasmic reticulum | - | - | -
UF00207_R: 3-hydroxyacyl-CoA dehydrogenase (1.1.1.35|1.1.1.211) | 3-oxo-hexacosanoyl-CoA(4-) + H+ + NADPH(4-) -> (S)-3-hydroxyhexacosanoyl-CoA + NADP(3-) | endoplasmic reticulum | 1.1.1.35, 1.1.1.211, 2.3.1.16 | KAH1991138.1 or KAH1991255.1 or KAH1998089.1 or KAH1995846.1 | -
UF02067_R: enoyl-CoA hydratase (4.2.1.17|4.2.1.74) | (S)-3-hydroxyhexacosanoyl-CoA -> (2E)-hexacosenoyl-CoA + H2O | endoplasmic reticulum | 4.2.1.17, 4.2.1.74, 1.1.1.35, 2.3.1.16 | KAH1991138.1 or KAH1991255.1 or KAH1998089.1 or KAH1995846.1 | -
UF00611_R: (1.3.1.93) | (2E)-hexacosenoyl-CoA + H+ + NADPH(4-) -> hexacosanoyl-CoA + NADP(3-) | endoplasmic reticulum | 1.3.1.93 | KAH1995861.1 | -
UF00403_R: (1.14.13.70) | 2 H+ + lanosterol + 3 NADPH(4-) + 3 dioxygen -> 4,4-dimethyl-5alpha-cholesta-8,14,24-trien-3beta-ol + formate + 4 H2O + 3 NADP(3-) | endoplasmic reticulum | 1.14.13.70 | KAH1986256.1 or KAH1989590.1 | -
UF00602_R: 4.4-dimethyl-5a-cholesta-8.24-dien-3b-ol:NADP+ D14-oxidoreductase (1.3.1.70) | 4,4-dimethyl-5alpha-cholesta-8,14,24-trien-3beta-ol + H+ + NADPH(4-) -> 14-demethyllanosterol + NADP(3-) | endoplasmic reticulum | 1.3.1.70 | KAH1993089.1 or KAH1995356.1 | -
UF00418_R: squalene.NADPH-hemoprotein:oxygen oxidoreductase (2.3-epoxidizing) (1.14.14.17) | H+ + NADPH(4-) + dioxygen + squalene -> (S)-2,3-epoxysqualene + H2O + NADP(3-) | endoplasmic reticulum | 1.14.14.17 | KAH1996774.1 | -
UF02236_R: (S)-2.3-Epoxysqualene mutase (cyclizing. lanosterol-forming) (5.4.99.7) | (S)-2,3-epoxysqualene -> lanosterol | endoplasmic reticulum | 5.4.99.7 | KAH1997512.1 | -
UF00984_R: sterol O-acyltransferase (2.3.1.26) | acyl-CoA + 2 H+ + lanosterol -> coenzyme A(4-) + lanosteryl ester | endoplasmic reticulum | 2.3.1.26 | KAH1992013.1 | -
UF00432_R: 4alpha-methylsterol monooxygenase (1.14.18.9|1.14.13.72) | 4alpha-formyl-5alpha-cholesta-8,24-dien-3beta-ol + H+ + NADPH(4-) + dioxygen -> H2O + NADP(3-) + 4alpha-carboxy-5alpha-cholesta-8,24-dien-3beta-ol | endoplasmic reticulum | 1.14.18.9, 1.14.13.72 | KAH1985086.1 | -
UF01156_R: squalene synthase (2.5.1.21) | 2 2-trans,6-trans-farnesyl diphosphate(3-) + H+ + NADPH(4-) -> NADP(3-) + 2 diphosphate(3-) + squalene | endoplasmic reticulum | 2.5.1.21 | KAH1987077.1 | -
UF01821_R: diphosphate phosphohydrolase (3.6.1.1) | H2O + diphosphate(3-) -> H+ + 2 phosphate | endoplasmic reticulum | 3.6.1.1 | KAH1988591.1 | -
UF00521_r: 4-Hydroxyphenylacetaldehyde:NADP+ oxidoreductase (1.2.1.5) | (4-hydroxyphenyl)acetate + 2 H+ + NADPH(4-) -> (4-hydroxyphenyl)acetaldehyde + H2O + NADP(3-) | endoplasmic reticulum | - | KAH1990137.1 or KAH1986583.1 or KAH1994341.1 or KAH1990667.1 or KAH1992894.1 | -
UF00523_r: 4-Hydroxyphenylacetaldehyde:NAD+ oxidoreductase (1.2.1.5|1.2.1.29|1.2.1.53) | (4-hydroxyphenyl)acetaldehyde + H2O + NAD(1-) -> (4-hydroxyphenyl)acetate + 2 H+ + NADH(2-) | endoplasmic reticulum | - | KAH1990137.1 or KAH1986583.1 or KAH1994341.1 or KAH1990667.1 or KAH1992894.1 | -
UF00005_r: alcohol dehydrogenase (1.1.1.-) | 4-hydroxybenzaldehyde + H+ + NADH(2-) -> 4-hydroxybenzyl alcohol + NAD(1-) | endoplasmic reticulum | - | - | -
UF00543_r: (1.2.3.-) | 4-hydroxybenzyl alcohol + dioxygen -> 4-hydroxybenzaldehyde + hydrogen peroxide | endoplasmic reticulum | - | - | -
UF00524_r: Phenylacetaldehyde:NAD+ oxidoreductase (1.2.1.5|1.2.1.39) | H2O + NAD(1-) + phenylacetaldehyde -> 2 H+ + NADH(2-) + phenylacetate | endoplasmic reticulum | - | KAH1990137.1 or KAH1986583.1 or KAH1994341.1 or KAH1990667.1 or KAH1992894.1 | -
UF00522_r: Aldehyde:NADP+ oxidoreductase (1.2.1.5) | 2 H+ + NADPH(4-) + phenylacetate -> H2O + NADP(3-) + phenylacetaldehyde | endoplasmic reticulum | - | KAH1990137.1 or KAH1986583.1 or KAH1994341.1 or KAH1990667.1 or KAH1992894.1 | -
UF00967_R: very-long-chain acyl-CoA:malonyl-CoA C-acyltransferase (decarboxylating) (2.3.1.199) | H+ + malonyl-CoA(5-) + tetracosanoyl-CoA -> 3-oxo-hexacosanoyl-CoA(4-) + CO2 + coenzyme A(4-) | endoplasmic reticulum | 2.3.1.199 | KAH1997633.1 | -
UF01478_M: CTP:phosphatidate cytidyltransferase (2.7.7.41) | CTP(4-) + H+ + phosphatidate -> CDP-diacylglycerol(2-) + diphosphate(3-) | mitochondrion | 2.7.7.41 | KAH1990230.1 | -
UF01483_M: (2.7.8.-) | CDP-diacylglycerol(2-) + phosphatidylglycerol(1-) -> cardiolipin(2-) + CMP(2-) + H+ | mitochondrion | 2.7.8.- | - | -
UF01514_M: (3.1.1.-) | cardiolipin(2-) + H2O + 2 H+ -> fatty acid + 2-monolysocardiolipin | mitochondrion | 3.1.1.- | - | -
UF00869_M: (2.3.1.-) | acyl-CoA + 2-monolysocardiolipin -> cardiolipin(2-) + coenzyme A(4-) | mitochondrion | 2.3.1.- | - | -
UF02423_M: artificial | cardiolipin(2-) + 2 H+ -> 1.3746 cardiolipin 1 g (monounsaturated) | mitochondrion | - | - | -
UF01491_M: CDP-diacylglycerol:sn-glycerol-3-phosphate 3-phosphatidyltransferase (2.7.8.5) | CDP-diacylglycerol(2-) + sn-glycerol 3-phosphate(2-) -> CMP(2-) + H+ + 1-(3-sn-phosphatidyl)-sn-glycerol 3-phosphate | mitochondrion | 2.7.8.5 | KAH1996895.1 | -
UF01632_M: Phosphatidylglycerophosphate phosphohydrolase (3.1.3.27) | H2O + 1-(3-sn-phosphatidyl)-sn-glycerol 3-phosphate -> phosphatidylglycerol(1-) + phosphate | mitochondrion | 3.1.3.27 | KAH1988941.1 | -
UF01496_M: dethiobiotin:sulfur sulfurtransferase (2.8.1.6) | 2 S-adenosyl-L-methionine zwitterion + dethiobiotin(1-) + hydrogen sulfide -> biotinate + 2 5'-deoxyadenosine + 2 H+ + 2 L-methionine zwitterion | mitochondrion | 2.8.1.6 | KAH1996571.1 | -
UF01515_L: sterol estarase (3.1.1.13) | episterol ester + H2O -> 9xi-episterol + fatty acid | lipid particle | 3.1.1.13 | KAH1994326.1 | -
UF01516_L: sterol estarase (3.1.1.13) | ergosteryl ester + H2O -> ergosterol + fatty acid | lipid particle | 3.1.1.13 | KAH1994326.1 | -
UF01517_L: sterol estarase (3.1.1.13) | fecosterol ester + H2O -> fatty acid + fecosterol | lipid particle | 3.1.1.13 | KAH1994326.1 | -
UF01518_L: sterol estarase (3.1.1.13) | H2O + lanosteryl ester -> fatty acid + lanosterol | lipid particle | 3.1.1.13 | KAH1994326.1 | -
UF01519_L: cholesterol ester acylhydrolase (3.1.1.13) | cholesterol ester + H2O -> cholesterol + fatty acid | lipid particle | 3.1.1.13 | KAH1994326.1 | -
UF01520_L: sterol estarase (3.1.1.13) | H2O + zymosterol ester -> fatty acid + zymosterol | lipid particle | 3.1.1.13 | KAH1994326.1 | -
UF01914_M: Phsophatidyl-L-serine carboxy-lyase (4.1.1.65) | H+ + 3-sn-phosphatidyl-L-serine(1-) -> CO2 + phosphatidylethanolamine zwitterion | mitochondrion | 4.1.1.65 | KAH1996118.1 | -
UF01964_C: carbonate hydro-lyase (carbon-dioxide-forming) (4.2.1.1) | CO2 + H2O <-> H+ + hydrogencarbonate | cytosol | 4.2.1.1 | KAH1995822.1 or KAH1993634.1 | -
UF01964_N: carbonate hydro-lyase (carbon-dioxide-forming) (4.2.1.1) | CO2 + H2O <-> H+ + hydrogencarbonate | nucleus | 4.2.1.1 | KAH1995822.1 or KAH1993634.1 | -
UF01969_M: (R)-2-hydroxybutane-1,2,4-tricarboxylate hydro-lyase (4.2.1.114|4.2.1.-) | (2R)-homocitrate(3-) -> but-1-ene-1,2,4-tricarboxylate + H2O | mitochondrion | 4.2.1.114, 4.2.1.- | - | -
UF02098_M: Homoisocitrate hydro-lyase (4.2.1.36|4.2.1.114) | but-1-ene-1,2,4-tricarboxylate + H2O -> (-)-homoisocitrate(3-) | mitochondrion | 4.2.1.36, 4.2.1.114 | KAH1990967.1 | -
UF02092_C: 5-aminolevulinate hydro-lyase (adding 5-aminolevulinate and cyclizing porphobilinogen-forming) (4.2.1.24 | 2 5-amino-4-oxopentanoate + H+ -> 2 H2O + porphobilinogen(1-) | cytosol | 4.2.1.24 | KAH1991347.1 | -
UF01171_C: porphobilinogen:(4-[2-carboxyethyl]-3-[carboxymethyl]pyrrol-2-yl)methyltransferase (hydrolysing) (2.5.1.61) | H2O + 4 porphobilinogen(1-) -> hydroxymethylbilane + 4 ammonium | cytosol | 2.5.1.61 | KAH1985091.1 | -
UF02111_C: Hydroxymethylbilane hydro-lyase(cyclizing) (4.2.1.75) | hydroxymethylbilane -> H2O + uroporphyrinogen III(8-) | cytosol | 4.2.1.75 | KAH1995232.1 | -
UF01896_C: Uroporphyrinogen-III carboxy-lyase (4.1.1.37) | 4 H+ + uroporphyrinogen III(8-) -> 4 CO2 + coproporphyrinogen III(4-) | cytosol | 4.1.1.37 | KAH1995292.1 | -
UF02418_R: artificial | 2.52112 ergosterol -> ergosterol 1 g | endoplasmic reticulum | - | - | -
UF02452_M: proton leakage | H+ (hi[m]) -> H+ (h[m]) | mitochondrion | - | - | -
UF00314_r: hydrogen-peroxide:hydrogen-peroxide oxidoreductase (1.11.1.6|1.11.1.21) | 2 hydrogen peroxide -> 2 H2O + dioxygen | endoplasmic reticulum | - | KAH1996592.1 | -
UF01115_x: purine-nucleoside phosphorylase (2.4.2.1) | adenosine + phosphate <-> adenine + alpha-D-ribose 1-phosphate(2-) | peroxisome | - | KAH1996736.1 | -
UF01134_x: AMP:diphosphate phospho-D-ribosyltransferase (2.4.2.7|2.4.2.8) | adenine + 5-O-phosphonato-alpha-D-ribofuranosyl diphosphate(5-) -> AMP(2-) + diphosphate(3-) | peroxisome | - | KAH1994917.1 | -
UF02227_x: D-Ribose 1.5-phosphomutase (5.4.2.2|5.4.2.7) | alpha-D-ribose 1-phosphate(2-) <-> aldehydo-D-ribose 5-phosphate(2-) | peroxisome | - | KAH1991827.1 | -
UF01462_x: ATP:D-ribose-5-phosphate diphosphotransferase (2.7.6.1) | ATP(4-) + aldehydo-D-ribose 5-phosphate(2-) -> AMP(2-) + H+ + 5-O-phosphonato-alpha-D-ribofuranosyl diphosphate(5-) | peroxisome | - | KAH1994816.1 | -
UF01176_m: (2E.6E)-farnesyl-diphosphate:isopentenyl-diphosphate farnesyltranstransferase (adding 3 isopentenyl units) (2.5.1.83) | 2-trans,6-trans-farnesyl diphosphate(3-) + 3 isopentenyl diphosphate -> all-trans-hexaprenyl diphosphate + 3 diphosphate(3-) | mitochondrion | - | KAH1990185.1 | -
UF01161_M: all-trans-hexaprenyl diphosphate:4-hydroxybenzoate hexaprenyltransferase (2.5.1.39) | 4-hydroxybenzoate + all-trans-hexaprenyl diphosphate -> 3-hexaprenyl-4-aminobenzoate + diphosphate(3-) | mitochondrion | 2.5.1.39 | KAH1994660.1 | -
UF02177_r: (5.3.3.5) | fecosterol -> 9xi-episterol | endoplasmic reticulum | - | KAH1989972.1 or KAH1997853.1 | -
UF00981_R: sterol O-acyltransferase (2.3.1.26) | acyl-CoA + 9xi-episterol + 2 H+ -> coenzyme A(4-) + episterol ester | endoplasmic reticulum | 2.3.1.26 | KAH1992013.1 | -
UF01117_C: Deoxyadenosine:orthophosphate ribosyltransferase (2.4.2.1) | 2'-deoxyadenosine + phosphate -> 2-deoxy-alpha-D-ribose 1-phosphate(2-) + adenine | cytosol | 2.4.2.1 | KAH1996736.1 | -
UF02230_C: 2-deoxy-D-ribose 1-phosphate 1.5-phosphomutase (5.4.2.7) | 2-deoxy-alpha-D-ribose 1-phosphate(2-) -> 2-deoxy-D-ribose 5-phosphate | cytosol | 5.4.2.7 | KAH1991827.1 | -
UF01119_C: guanosine:phosphate D-ribosyltransferase (2.4.2.1|2.4.2.15) | guanosine + phosphate -> guanine + alpha-D-ribose 1-phosphate(2-) | cytosol | 2.4.2.1, 2.4.2.15 | KAH1996736.1 | -
UF01802_C: Guanine aminohydrolase (3.5.4.3) | guanine + H2O + H+ -> ammonium + 9H-xanthine | cytosol | 3.5.4.3 | KAH1997394.1 or KAH1991063.1 | -
UF01120_C: deoxyuridine:orthophosphate 2-deoxy-D-ribosyltransferase (2.4.2.1|2.4.2.2|2.4.2.3|2.4.2.4) | 2'-deoxyuridine + phosphate -> 2-deoxy-alpha-D-ribose 1-phosphate(2-) + uracil | cytosol | 2.4.2.1, 2.4.2.2, 2.4.2.3, 2.4.2.4 | KAH1996736.1 | -
UF01121_C: Deoxyguanosine:orthophosphate ribosyltransferase (2.4.2.1|2.4.2.4) | 2'-deoxyguanosine + phosphate -> 2-deoxy-alpha-D-ribose 1-phosphate(2-) + guanine | cytosol | 2.4.2.1, 2.4.2.4 | KAH1996736.1 | -
UF01623_O: riboflavin-5-phosphate phosphohydrolase (3.1.3.2) | FMN(3-) + H2O -> phosphate + riboflavin(1-) | extracellular | 3.1.3.2, 3.1.3.102 | KAH1989090.1 | -
UF01696_C: Sphingomyelin cholinephosphohydrolase (3.1.4.12) | H2O + sphingomyelin 26 -> ceramide C (C26) + choline phosphate(1-) | cytosol | 3.1.4.12 | KAH1993195.1 | -
UF01697_C: Sphingomyelin cholinephosphohydrolase (3.1.4.12) | H2O + sphingomyelin 24 -> ceramide C (C24) + choline phosphate(1-) | cytosol | 3.1.4.12 | KAH1993195.1 | -
UF01718_C: Alpha-glucosidase | H2O + maltotriose -> alpha-D-glucose + maltose | cytosol | 3.2.1.20 | KAH1988933.1 | -
UF01720_C: (3.2.1.21) | H2O + maltose -> 2 alpha-D-glucose | cytosol | 3.2.1.21 | KAH1996562.1 | -
UF01719_C: sucrose glucohydrolase (3.2.1.20|3.2.1.26|3.2.1.48|3.2.1.10) | H2O + sucrose -> D-fructose + alpha-D-glucose | cytosol | 3.2.1.20, 3.2.1.26, 3.2.1.48, 3.2.1.10 | KAH1991114.1 | -
UF01719_O: sucrose glucohydrolase (3.2.1.20|3.2.1.26|3.2.1.48|3.2.1.10) | H2O + sucrose -> D-fructose + alpha-D-glucose | extracellular | 3.2.1.20, 3.2.1.26, 3.2.1.48, 3.2.1.10 | KAH1991114.1 | -
UF01721_C: cellobiose glucosidase (3.2.1.21) | cellobiose + H2O -> 2 alpha-D-glucose | cytosol | 3.2.1.21 | KAH1996562.1 | -
UF01727_C: Lactose galactohydrolase (3.2.1.23|3.2.1.108) | H2O + alpha-lactose -> D-galactopyranose + alpha-D-glucose | cytosol | 3.2.1.23, 3.2.1.108 | KAH1988799.1 | -
UF01730_O: cellulase (3.2.1.4) | cellulose + H2O -> cellodextrin + 2 H+ | extracellular | 3.2.1.4 | KAH1997722.1 or KAH1992008.1 | -
UF01737_O: cellobiohydrolase (3.2.1.91) | cellodextrin + H2O -> cellobiose | extracellular | 3.2.1.91 | KAH1985105.1 | -
UF01734_O: 1.3-D-Glucan glucanohydrolase (3.2.1.58) | (1->3)-beta-D-glucan + H2O -> alpha-D-glucose | extracellular | 3.2.1.58 | KAH1990640.1 | -
UF01735_O: xylanase (3.2.1.8) | xylan + H2O -> D-xylose | extracellular | 3.2.1.8 | KAH1994077.1 | -
UF01768_C: Acetamide amidohydrolase (3.5.1.4) | acetamide + H2O -> acetate + ammonium | cytosol | 3.5.1.4 | KAH1997875.1 | -
UF01769_C: 2-phenylacetamide amidohydrolase (3.5.1.4) | H2O + 2-phenylacetamide -> ammonium + phenylacetate | cytosol | 3.5.1.4 | KAH1997875.1 | -
UF01770_C: Indole-3-acetamide amidohydrolase (3.5.1.4) | H2O + Indole-3-acetamide -> indole-3-acetate + ammonium | cytosol | 3.5.1.4 | KAH1997875.1 | -
UF01774_C: Formamide amidohydrolase (3.5.1.49) | formamide + H2O -> formate + ammonium | cytosol | 3.5.1.49 | KAH1991816.1 | -
UF01776_C: urea-1-carboxylate amidohydrolase (3.5.1.54) | urea-1-carboxylate + H2O + 3 H+ -> 2 CO2 + 2 ammonium | cytosol | 3.5.1.54, 6.3.4.6 | KAH1989176.1 | -
UF01786_C: (S)-allantoin amidohydrolase (3.5.2.5) | H2O + allantoin -> allantoate + H+ | cytosol | 3.5.2.5 | KAH1991839.1 | -
UF01790_C: Allantoate amidinohydrolase (3.5.3.4) | allantoate + H2O -> (-)-ureidoglycolate + Urea | cytosol | 3.5.3.4 | KAH1993293.1 | -
UF02139_C: (S)-ureidoglycolate urea-lyase (glyoxylate-forming) (4.3.2.3) | (-)-ureidoglycolate -> glyoxylate + Urea | cytosol | 4.3.2.3 | KAH1993293.1 | -
UF01789_C: Agmatine amidinohydrolase (3.5.3.11) | agmatinium(2+) + H2O -> putrescine + Urea | cytosol | 3.5.3.11 | KAH1991574.1 | -
UF01793_C: Cytosine aminohydrolase (3.5.4.1) | cytosine + H2O + H+ -> ammonium + uracil | cytosol | 3.5.4.1 | KAH1995291.1 | -
UF01804_C: Deoxyadenosine aminohydrolase (3.5.4.4) | 2'-deoxyadenosine + H2O + H+ -> 2'-deoxyinosine + ammonium | cytosol | 3.5.4.4 | KAH1987812.1 or KAH1994034.1 | -
UF01122_C: Deoxyinosine:orthophosphate ribosyltransferase (2.4.2.1|2.4.2.4) | 2'-deoxyinosine + phosphate -> 2-deoxy-alpha-D-ribose 1-phosphate(2-) + hypoxanthine | cytosol | 2.4.2.1, 2.4.2.4 | KAH1996736.1 | -
UF01812_C: alpha-Aminopropiononitrile aminohydrolase (3.5.5.1) | alpha-aminopropionitrile + 2 H2O + H+ -> L-alanine zwitterion + ammonium | cytosol | 3.5.5.1 | KAH1994061.1 | -
UF01813_C: gamma-Amino-gamma-cyanobutanoate aminohydrolase (3.5.5.1) | gamma-amino-gamma-cyanobutanoate + 2 H2O -> L-glutamate + ammonium | cytosol | 3.5.5.1 | KAH1994061.1 | -
UF01882_C: 3-Sulfo-L-alanine carboxy-lyase (taurine-forming) (4.1.1.15) | H+ + L-cysteate(1-) -> CO2 + taurine zwitterion | cytosol | 4.1.1.15 | KAH1993929.1 | -
UF02417_R: artificial | 2.52112 cholesterol -> cholesterol 1g | endoplasmic reticulum | - | - | -
UF01295_x: ATP:1-phosphatidyl-1D-myo-inositol 3-phosphotransferase (2.7.1.137|2.7.1.154) | ATP(4-) + 1-phosphatidyl-1D-myo-inositol(1-) -> ADP(3-) + H+ + 1-phosphatidyl-1D-myo-inositol 3-phosphate(3-) | peroxisome | - | KAH1988337.1 | -
UF01662_x: 1-Phosphatidyl-1D-myo-inositol 3-phosphate 3-phosphohydrolase (3.1.3.64|3.1.3.67) | H2O + 1-phosphatidyl-1D-myo-inositol 3-phosphate(3-) -> phosphate + 1-phosphatidyl-1D-myo-inositol(1-) | peroxisome | - | KAH1995539.1 | -
UF00750_c: D-alanine:oxygen oxidoreductase (deaminating) (1.4.3.3|1.4.3.19) | D-alanine zwitterion + H2O + dioxygen -> hydrogen peroxide + ammonium + pyruvate | cytosol | - | KAH1996346.1 or KAH1994111.1 | -